Fructose and mannose metabolism in an organism or community that the file does not name
Subsystem of iFX1172 (FengxuSysbio/eciFX1172), a genome-scale metabolic model of an organism or community that the file does not name. It holds 3 reactions and 1 gene.
The model file names no subsystems; reactions are grouped by the subsystem or pathway that their identifiers have in BiGG, VMH, KEGG or MetaCyc, so a group may be only a fragment of its pathway.

1. beta-D-Fructose 1,6-bisphosphate 1-phosphohydrolase, EC 3.1.3.11
   beta-D-Fructose 1,6-bisphosphate + H2O -> beta-D-Fructose 6-phosphate + Phosphate  (cytoplasm)
   Genes: GA0070618_1115
   Note: Included by getModelFromHomology

2. D-fructose 1-phosphotransferase, EC 2.7.1.3
   ATP + D-Fructose -> ADP + D-Fructose 1-phosphate + H+  (cytoplasm)

3. L-rhamnose transport via proton symport
   H+ [extracellular] + L-Rhamnose [extracellular] -> H+ [cytoplasm] + L-Rhamnose [cytoplasm]
   Note: Transport reactions without gene associations to test for growth in draft model